One subsystem of AGORA2 Salmonella enterica subsp enterica serovar Enteritidis str LA5, a genome-scale metabolic model of Salmonella enterica subsp enterica serovar Enteritidis str LA5, version 2.01: 11 reactions and 2 genes.

1. 5-aminosalicylic acid acetylation
   5-Aminosalicylic Acid (Mesalamine) + Acetyl-CoA => N-Acetyl-5-Aminosalicylic Acid + Coenzyme A  (cytosol)
   Genes: 1147754.3.4486_48.peg

2. Chloramphenicol Microbiota nitroreduction, periplasmatic
   Chloramphenicol [periplasm] + proton [cytosol] + Nicotinamide adenine dinucleotide phosphate - reduced [cytosol] <=> Water [cytosol] + Nicotinamide adenine dinucleotide phosphate [cytosol] + Nitrosochloramphenicol [periplasm]

3. Cytochrome Cbb3 oxidase (Ubiquinol), periplasmatic
   4 proton [cytosol] + 0.5 O2 [cytosol] + Ubiquinol-8 [cytosol] => Water [cytosol] + 4 proton [periplasm] + Ubiquinone-8 [cytosol]

4. Clonazepam Microbiota nitroreduction, periplasmatic
   Clonazepam [periplasm] + 3 proton [cytosol] + 3 Nicotinamide adenine dinucleotide phosphate - reduced [cytosol] <=> 7-Aminoclonazepam [periplasm] + 2 Water [cytosol] + 3 Nicotinamide adenine dinucleotide phosphate [cytosol]

5. Cytosine Deaminase (5-Fluorocytosine)
   5-Fluorocytosine + Water + proton => 5-Fluorouracil + Ammonium  (cytosol)
   Genes: 1147754.3.1336.peg

6. H+/K+ Gastric/Non-Gastric P-ATPase And ABC ATPase, periplasmatic, EC 3.6.3.10, 3.6.3.12
   ATP [cytosol] + Water [cytosol] + potassium [periplasm] => ADP [cytosol] + proton [periplasm] + potassium [cytosol] + hydrogenphosphate [cytosol]

7. 5-aminosalicylic acid acetylation
   Acetyl-CoA + Isoniazid <=> N-Acetylisoniazid + Coenzyme A  (cytosol)
   Genes: 1147754.3.4486_48.peg

8. Nitrazepam Microbiota nitroreduction, periplasmatic
   3 proton [periplasm] + 3 Nicotinamide adenine dinucleotide phosphate - reduced [cytosol] + Nitrazepam, Benzalin, Neozepam [periplasm] <=> 7-Amino Nitrozepam [periplasm] + 2 Water [periplasm] + 3 Nicotinamide adenine dinucleotide phosphate [cytosol]

9. Selenate reductase (2-demethylmenaquinone), periplasmatic
   2-Demethylmenaquinol 8 [cytosol] + selenate [periplasm] => 2-Demethylmenaquinone 8 [cytosol] + Water [periplasm] + selenite [periplasm]

10. Selenate reductase (Menaquinol), periplasmatic
   Menaquinol 8 [cytosol] + selenate [periplasm] => Water [periplasm] + Menaquinone 8 [cytosol] + selenite [periplasm]

11. NAD(P) transhydrogenase, periplasmatic, EC 1.6.1.1
   2 proton [periplasm] + Nicotinamide adenine dinucleotide - reduced [cytosol] + Nicotinamide adenine dinucleotide phosphate [cytosol] => 2 proton [cytosol] + Nicotinamide adenine dinucleotide [cytosol] + Nicotinamide adenine dinucleotide phosphate - reduced [cytosol]

Subsystem: Drug metabolism